One subsystem of Path2Models BMID000000142390, a genome-scale metabolic model of Escherichia coli str. K-12 substr. MDS42: 6 reactions and 7 genes.
The model assigns no subsystems; reactions are grouped by the KEGG pathway of their KEGG reaction, so a group may be only a fragment of its pathway. Arrows are two-way because the pipeline did not curate directions.

1. (S)-3-Hydroxybutanoyl-CoA:NAD+ oxidoreductase, EC 1.1.1.157, 1.1.1.211, 1.1.1.35
   H(+) + NADH(2-) + acetoacetyl-CoA(4-) <-> (S)-3-hydroxybutanoyl-CoA(4-) + NAD(+)  (intracellular)
   Genes: ECMDS42_1912 or ECMDS42_3284

2. (S)-3-Hydroxybutanoyl-CoA hydro-lyase, EC 4.2.1.-, 4.2.1.116, 4.2.1.17, 4.2.1.55
   H2O + crotonoyl-CoA(4-) <-> (S)-3-hydroxybutanoyl-CoA(4-)  (intracellular)
   Genes: ECMDS42_1912 or ECMDS42_3284

3. Butanoyl-CoA:(acceptor) 2,3-oxidoreductase, EC 1.3.1.44, 1.3.8.1, 1.3.99.2
   H(+) + NADH(2-) + crotonoyl-CoA(4-) <-> butanoyl-CoA + NAD(+)  (intracellular)
   Genes: ECMDS42_0210

4. Acetyl-CoA:acetyl-CoA C-acetyltransferase, EC 2.3.1.16, 2.3.1.9
   CoA + acetoacetyl-CoA(4-) <-> 2 acetyl-CoA(4-)  (intracellular)
   Genes: ECMDS42_1792 or ECMDS42_2352

5. 2-Oxoadipate:lipoamde 2-oxidoreductase(decarboxylating and acceptor-succinylating), EC 1.2.4.2
   2 H(+) + 2-oxoadipate(2-) + Enzyme N6-(lipoyl)lysine <-> CO(2) + [Dihydrolipoyllysine-residue succinyltransferase] S-glutaryldihydrolipoyllysine  (intracellular)
   Genes: ECMDS42_0575

6. Glutaryl-CoA:dihydrolipoamide S-succinyltransferase, EC 2.3.1.61
   dihydrolipoylprotein + glutaryl-CoA(5-) <-> CoA + [Dihydrolipoyllysine-residue succinyltransferase] S-glutaryldihydrolipoyllysine  (intracellular)
   Genes: ECMDS42_0576

Genes: ECMDS42_1912, ECMDS42_3284, ECMDS42_1792, ECMDS42_2352, ECMDS42_0575, ECMDS42_0576, ECMDS42_0210

Subsystem: Lysine degradation